AGORA2 Escherichia coli P0304816 14: Purine synthesis
Organism: Escherichia coli P0304816 14
13 reactions and 12 genes.

1. adenylsuccinate lyase, EC 4.3.2.2
   N6-(1,2-Dicarboxyethyl)-AMP <-> AMP + Fumarate  (cytosol)
   Genes: ECP030481614_RS15865
   Rhea 16856; KEGG R01083; MetaNetX MNXR95493

2. adenylosuccinate lyase, EC 4.3.2.2
   (S)-2-[5-Amino-1-(5-phospho-D-ribosyl)imidazole-4-carboxamido]succinate <-> 5-Amino-1-(5-Phospho-D-ribosyl)imidazole-4-carboxamide + Fumarate  (cytosol)
   Genes: ECP030481614_RS15865
   MetaNetX MNXR95494

3. Phosphoribosylaminoimidazolecarboxamide Formyltransferase, EC 2.1.2.3
   10-Formyltetrahydrofolate + 5-Amino-1-(5-Phospho-D-ribosyl)imidazole-4-carboxamide <-> 5-Formamido-1-(5-phospho-D-ribosyl)imidazole-4-carboxamide + 5,6,7,8-Tetrahydrofolate  (cytosol)
   Genes: 1116190.3.4615_12.peg
   Rhea 22195; KEGG R04560; MetaNetX MNXR95639

4. IMP Cyclohydrolase, EC 2.1.2.3, 3.5.4.10
   H2O + IMP <-> 5-Formamido-1-(5-phospho-D-ribosyl)imidazole-4-carboxamide  (cytosol)
   Genes: 1116190.3.4615_12.peg
   Rhea 18448; KEGG R01127; MetaNetX MNXR100783

5. Glutamine Phosphoribosyldiphosphate Amidotransferase, EC 2.4.2.14
   L-glutamine + H2O + 5-Phospho-alpha-D-ribose 1-diphosphate -> L-glutamate + Diphosphate + 5-Phospho-beta-D-ribosylamine  (cytosol)
   Genes: 1116190.3.2869.peg
   Rhea 14908; KEGG R01072; MetaNetX MNXR100287

6. phosphoribosylglycinamide synthetase, EC 6.3.4.13
   ATP + Glycine + 5-Phospho-beta-D-ribosylamine -> ADP + N1-(5-Phospho-D-ribosyl)glycinamide + H+ + phosphate  (cytosol)
   Genes: 1116190.3.4614.peg
   MetaNetX MNXR69784

7. phosphoribosylglycinamide formyltransferase, irreversible, EC 2.1.2.2
   10-Formyltetrahydrofolate + N1-(5-Phospho-D-ribosyl)glycinamide -> N2-Formyl-N1-(5-phospho-D-ribosyl)glycinamide + H+ + 5,6,7,8-Tetrahydrofolate  (cytosol)
   Genes: 1116190.3.2407_4.peg or 1116190.3.3038_3.peg
   MetaNetX MNXR2551

8. Phosphoribosylformylglycinamidine Synthase, EC 6.3.5.3
   ATP + N2-Formyl-N1-(5-phospho-D-ribosyl)glycinamide + L-glutamine + H2O -> ADP + 2-(Formamido)-N1-(5-phospho-D-ribosyl)acetamidine + L-glutamate + H+ + phosphate  (cytosol)
   Genes: 1116190.3.3098_5_6.peg or 1116190.3.3098_5_6.peg
   MetaNetX MNXR103165

9. phosphoribosylaminoimidazole synthase, EC 6.3.3.1
   ATP + 2-(Formamido)-N1-(5-phospho-D-ribosyl)acetamidine -> ADP + 5-amino-1-(5-phospho-D-ribosyl)imidazole + 2 H+ + phosphate  (cytosol)
   Genes: 1116190.3.3037_8.peg
   MetaNetX MNXR103157

10. Phosphoribosylaminoimidazole carboxylase, EC 4.1.1.21
   5-amino-1-(5-phospho-D-ribosyl)imidazole + ATP + Bicarbonate -> 5-amino-1-(5-phospho-D-ribosyl)imidazole-4-carboxylate + ADP + H+ + phosphate  (cytosol)
   Genes: 1116190.3.902_9.peg
   MetaNetX MNXR79878

11. phosphoribosylaminoimidazolesuccinocarboxamide synthase, EC 6.3.2.6
   5-amino-1-(5-phospho-D-ribosyl)imidazole-4-carboxylate + L-aspartate + ATP -> (S)-2-[5-Amino-1-(5-phospho-D-ribosyl)imidazole-4-carboxamido]succinate + ADP + H+ + phosphate  (cytosol)
   Genes: 1116190.3.3012_10.peg
   MetaNetX MNXR103158

12. GAR transformylase-T, EC 2.1.2.-
   ATP + Formate + N1-(5-Phospho-D-ribosyl)glycinamide -> ADP + N2-Formyl-N1-(5-phospho-D-ribosyl)glycinamide + H+ + phosphate  (cytosol)
   Genes: ECP030481614_RS12640
   MetaNetX MNXR2552

13. Insosine Kinase, EC 2.7.1.73
   ATP + Inosine -> ADP + H+ + IMP  (cytosol)
   Genes: ECP030481614_RS19930
   Rhea 21143; KEGG R01131; MetaNetX MNXR100845